EMBL GEMs Leptotrichia goodfellowii DSM 19756: Inorganic Ion Transport and Metabolism
Organism: Leptotrichia goodfellowii DSM 19756
17 reactions and 7 genes.
The model file names no subsystems; reactions are grouped by the subsystem or pathway that their identifiers have in BiGG, VMH, KEGG or MetaCyc, so a group may be only a fragment of its pathway.

1. Calcium / sodium antiporter (1:1) (CAt6pp)
   Calcium [cytosol] + Sodium [periplasm] <=> Sodium [cytosol] + Calcium [periplasm]

2. Chloride transport out via proton antiport (2:1) (periplasm) (CLt3_2pp)
   H+ [cytosol] + 2 Chloride [periplasm] => 2 Chloride [cytosol] + H+ [periplasm]
   Genes: WP_036055983.1

3. Cobalt (Co+2) transport out via proton antiport (periplasm) (COBALT2t3pp)
   Co2+ [cytosol] + H+ [periplasm] => H+ [cytosol] + Co2+ [periplasm]
   Genes: WP_026737596.1

4. Cyanide sulfurtransferase (periplasmic) (CYANSTpp), EC 2.8.1.1
   Hydrogen cyanide + Thiosulfate => H+ + Sulfite + Thiocyanate  (periplasm)
   Genes: WP_026737337.1

5. Ferrioxamine Fe III reduction and offloading (FEROXEFER3)
   Reduced riboflavin + 2 Ferrioxamine-E-fe => 2 Fe2+ + 2 H+ + Riboflavin + 2 Ferrioxamine-E  (cytosol)

6. Iron (Fe+2) transport out via proton antiport (periplasm) (FE2t3pp)
   Fe2+ [cytosol] + H+ [periplasm] => H+ [cytosol] + Fe2+ [periplasm]
   Genes: WP_026737596.1

7. Potassium transport in via proton symport (periplasm) (Kt2pp)
   H+ [periplasm] + Potassium [periplasm] => H+ [cytosol] + Potassium [cytosol]
   Genes: WP_026737125.1

8. Magnesium (Mg+2) ABC transporter (ubtake, periplasm) (MG2uabcpp), EC 3.6.3.2
   ATP [cytosol] + H2O [cytosol] + Magnesium [periplasm] => ADP [cytosol] + H+ [cytosol] + Magnesium [cytosol] + Phosphate [cytosol]
   Genes: WP_006807460.1 or WP_026737725.1

9. Manganese (Mn+2) transport out via proton antiport (periplasm) (MN2t3pp)
   Mn2+ [cytosol] + H+ [periplasm] => H+ [cytosol] + Mn2+ [periplasm]
   Genes: WP_026737596.1

10. Ammonia reversible transport (periplasm) (NH4tpp)
   Ammonium [periplasm] <=> Ammonium [cytosol]
   Genes: none (spontaneous)

11. Nickle (Ni+2) transport out via proton antiport (periplasm) (NI2t3pp)
   Nickel [cytosol] + H+ [periplasm] => H+ [cytosol] + Nickel [periplasm]
   Genes: WP_026737596.1

12. Nitrate transport in via nitrite antiport (periplasm) (NO3t7pp)
   Nitrite [cytosol] + Nitrate [periplasm] => Nitrate [cytosol] + Nitrite [periplasm]

13. Sulfate transport via ABC system (periplasm) (SULabcpp), EC 3.6.3.25
   ATP [cytosol] + H2O [cytosol] + Sulfate [periplasm] => ADP [cytosol] + H+ [cytosol] + Phosphate [cytosol] + Sulfate [cytosol]

14. Zinc (Zn+2) ABC transporter, efflux (periplasm) (ZN2abcpp), EC 3.6.3.5
   ATP [cytosol] + H2O [cytosol] + Zinc [cytosol] => ADP [cytosol] + H+ [cytosol] + Phosphate [cytosol] + Zinc [periplasm]
   Genes: WP_026738242.1

15. Zinc (Zn+2) transport out via proton antiport (periplasm) (ZN2t3pp)
   Zinc [cytosol] + H+ [periplasm] => H+ [cytosol] + Zinc [periplasm]
   Genes: WP_026737596.1

16. Cadmium (Cd+2) transport out via proton antiport (periplasm) (CD2t3pp)
   Cadmium [cytosol] + H+ [periplasm] => H+ [cytosol] + Cadmium [periplasm]
   Genes: WP_026737596.1

17. Cadmium (+2) transport in via permease (no H+) (CD2tpp)
   Cadmium [periplasm] => Cadmium [cytosol]

Genes: WP_026737596.1, WP_036055983.1, WP_026737337.1, WP_026737125.1, WP_006807460.1, WP_026737725.1, WP_026738242.1